Thiamine metabolism in Prevotella timonensis CRIS 5C-B1
Subsystem of AGORA 1.03 Prevotella timonensis CRIS 5C-B1, a genome-scale metabolic model of Prevotella timonensis CRIS 5C-B1. It holds 7 reactions and 6 genes.

reaction | equation | compartment | EC | gene rule | PMID
4-amino-2-methyl-5-phosphomethylpyrimidine synthetase | 5-amino-1-(5-phospho-D-ribosyl)imidazole + H2O + NAD+ -> 4-Amino-2-methyl-5-phosphomethylpyrimidine + 2 Formate + 3 H+ + NADH | cytosol | - | - | -
phosphomethylpyrimidine kinase | 4-Amino-2-methyl-5-phosphomethylpyrimidine + ATP -> 2-Methyl-4-amino-5-hydroxymethylpyrimidine diphosphate + ADP | cytosol | 2.7.4.7 | 679189.3.peg.647 | -
thiamine-phosphate diphosphorylase | 2-Methyl-4-amino-5-hydroxymethylpyrimidine diphosphate + 4-Methyl-5-(2-phosphoethyl)-thiazole + H+ -> Diphosphate + Thiamin monophosphate | cytosol | 2.5.1.3 | 679189.3.peg.1898 | -
thiamine-phosphate kinase | ATP + Thiamin monophosphate -> ADP + Thiamine diphosphate | cytosol | 2.7.4.16 | g.2933.peg.2170 | -
Thiamin Pyrophosphokinase (Ec 2.7.6.2) | ATP + Thiamin -> AMP + H+ + Thiamine diphosphate | cytosol | 2.7.6.2 | g.2933.peg.1026 | -
thiaminase | H2O + Thiamin -> 4-Amino-5-hydroxymethyl-2-methylpyrimidine + 4-Methyl-5-(2-hydroxyethyl)-thiazole + H+ | cytosol | 3.5.99.2 | g.2933.peg.2312 or g.2933.peg.2303 | -
hydroxymethylpyrimidine kinase (ATP) | 4-Amino-5-hydroxymethyl-2-methylpyrimidine + ATP -> 4-Amino-2-methyl-5-phosphomethylpyrimidine + ADP + H+ | cytosol | 2.7.1.49 | 679189.3.peg.647 | -

Genes: 679189.3.peg.647, g.2933.peg.1026, g.2933.peg.2312, g.2933.peg.2303, g.2933.peg.2170, 679189.3.peg.1898